SRR9274769.asm1 (Gibbons-Lab/2021_microbiome_course_data): Nucleotide Metabolism
Organism: an organism or community that the file does not name
10 reactions and 10 genes.
The model file names no subsystems; reactions are grouped by the subsystem or pathway that their identifiers have in BiGG, VMH, KEGG or MetaCyc, so a group may be only a fragment of its pathway.

1. Adenylate kinase (Inorganic triphosphate) (ADK2), EC 2.7.4.3
   AMP + Inorganic triphosphate <=> ADP + Diphosphate  (cytosol)
   Genes: k141_26_47

2. Adenylate kinase (Inorganic triphosphate) (ADK2_1)
   AMP + Inorganic triphosphate <=> ADP + Diphosphate  (cytosol)
   Genes: k141_26_47

3. NCAIR synthetase and NCAIR mutase (AIRC4)
   5-amino-1-(5-phospho-D-ribosyl)imidazole + ATP + Bicarbonate => 5-amino-1-(5-phospho-D-ribosyl)imidazole-4-carboxylate + ADP + H+ + Phosphate  (cytosol)
   Genes: k141_19_124 and k141_19_125

4. Aspartate carbamoyltransferase (ASPCT_2)
   L-Aspartate + Carbamoyl phosphate => N-Carbamoyl-L-aspartate + H+ + Phosphate  (cytosol)
   Genes: k141_47_54

5. CTP synthase  NH3 (CTPS1), EC 6.3.4.2
   ATP + Ammonium + UTP => ADP + CTP + 2 H+ + Phosphate  (cytosol)
   Genes: k141_47_108

6. Dihydoorotic acid dehydrogenase NAD (DHORD6)
   (S)-Dihydroorotate + NAD+ => H+ + NADH + Orotate  (cytosol)
   Genes: k141_47_49

7. Glutamyl-tRNA synthetase (GLUTRS_3)
   ATP + L-Glutamate + TRNA (Glu) => AMP + L-Glutamyl-tRNA(Glu) + Diphosphate  (cytosol)
   Genes: k141_46_26

8. 5-Methylcytosine aminohydrolase (MCSNAH), EC 3.5.4.1
   5-Methylcytosine + H2O + H+ => Ammonium + Thymine  (cytosol)
   Genes: k141_34_40

9. NAD kinase dTTP (NADKd)
   DTTP + NAD+ <=> DTDP + NADP+ + H+  (cytosol)
   Genes: k141_89_74

10. ITP cytidine 5'-phosphotransferase (UUPP)
   Cytidine + ITP => CMP + IDP + H+  (cytosol)
   Genes: k141_65_3